One subsystem of AGORA2 Escherichia coli MP021017 1, a genome-scale metabolic model of Escherichia coli MP021017 1, version 2.01: 13 reactions and 14 genes.

1. adenylsuccinate lyase, EC 4.3.2.2
   N6-(1,2-Dicarboxyethyl)-AMP <-> AMP + Fumarate  (cytosol)
   Genes: (WP_001684831.1 or ECMP0210171_RS06930) or (ECMP0210171_RS06930 or WP_001684831.1)

2. adenylosuccinate lyase, EC 4.3.2.2
   (S)-2-[5-Amino-1-(5-phospho-D-ribosyl)imidazole-4-carboxamido]succinate <-> 5-Amino-1-(5-Phospho-D-ribosyl)imidazole-4-carboxamide + Fumarate  (cytosol)
   Genes: (WP_001684831.1 or ECMP0210171_RS06930) or (ECMP0210171_RS06930 or WP_001684831.1)

3. Phosphoribosylaminoimidazolecarboxamide Formyltransferase, EC 2.1.2.3
   10-Formyltetrahydrofolate + 5-Amino-1-(5-Phospho-D-ribosyl)imidazole-4-carboxamide <-> 5-Formamido-1-(5-phospho-D-ribosyl)imidazole-4-carboxamide + 5,6,7,8-Tetrahydrofolate  (cytosol)
   Genes: 1116057.3.4756_12.peg

4. IMP Cyclohydrolase, EC 2.1.2.3, 3.5.4.10
   Water + IMP <-> 5-Formamido-1-(5-phospho-D-ribosyl)imidazole-4-carboxamide  (cytosol)
   Genes: 1116057.3.4756_12.peg

5. Glutamine Phosphoribosyldiphosphate Amidotransferase, EC 2.4.2.14
   L-glutamine + Water + 5-Phospho-alpha-D-ribose 1-diphosphate -> L-glutamate + Diphosphate + 5-Phospho-beta-D-ribosylamine  (cytosol)
   Genes: 1116057.3.2792.peg

6. phosphoribosylglycinamide synthetase, EC 6.3.4.13
   ATP + Glycine + 5-Phospho-beta-D-ribosylamine -> ADP + N1-(5-Phospho-D-ribosyl)glycinamide + proton + hydrogenphosphate  (cytosol)
   Genes: 1116057.3.4755.peg

7. phosphoribosylglycinamide formyltransferase, irreversible, EC 2.1.2.2
   10-Formyltetrahydrofolate + N1-(5-Phospho-D-ribosyl)glycinamide -> N2-Formyl-N1-(5-phospho-D-ribosyl)glycinamide + proton + 5,6,7,8-Tetrahydrofolate  (cytosol)
   Genes: 1116057.3.2274_4.peg or 1116057.3.2992_3.peg

8. Phosphoribosylformylglycinamidine Synthase, EC 6.3.5.3
   ATP + N2-Formyl-N1-(5-phospho-D-ribosyl)glycinamide + L-glutamine + Water -> ADP + 2-(Formamido)-N1-(5-phospho-D-ribosyl)acetamidine + L-glutamate + proton + hydrogenphosphate  (cytosol)
   Genes: 1116057.3.3072_5_6.peg or 1116057.3.3072_5_6.peg

9. phosphoribosylaminoimidazole synthase, EC 6.3.3.1
   ATP + 2-(Formamido)-N1-(5-phospho-D-ribosyl)acetamidine -> ADP + 5-amino-1-(5-phospho-D-ribosyl)imidazole + 2 proton + hydrogenphosphate  (cytosol)
   Genes: 1116057.3.2991_8.peg

10. Phosphoribosylaminoimidazole carboxylase, EC 4.1.1.21
   5-amino-1-(5-phospho-D-ribosyl)imidazole + ATP + Bicarbonate -> 5-amino-1-(5-phospho-D-ribosyl)imidazole-4-carboxylate + ADP + proton + hydrogenphosphate  (cytosol)
   Genes: 1116057.3.454_9.peg

11. phosphoribosylaminoimidazolesuccinocarboxamide synthase, EC 6.3.2.6
   5-amino-1-(5-phospho-D-ribosyl)imidazole-4-carboxylate + L-aspartate + ATP -> (S)-2-[5-Amino-1-(5-phospho-D-ribosyl)imidazole-4-carboxamido]succinate + ADP + proton + hydrogenphosphate  (cytosol)
   Genes: 1116057.3.2963_10.peg

12. GAR transformylase-T, EC 2.1.2.-
   ATP + Formate + N1-(5-Phospho-D-ribosyl)glycinamide -> ADP + N2-Formyl-N1-(5-phospho-D-ribosyl)glycinamide + proton + hydrogenphosphate  (cytosol)
   Genes: WP_000173449.1 or ECMP0210171_RS11475

13. Insosine Kinase, EC 2.7.1.73
   ATP + Inosine -> ADP + proton + IMP  (cytosol)
   Genes: ECMP0210171_RS02495

Subsystem: Purine synthesis